# Metabolic pathways - Burkholderia pseudomallei MSHR346 (part 9 of 11)
KEGG pathway bpr01100
Organism: Burkholderia pseudomallei MSHR346 (Prokaryotes > Bacteria > Betaproteobacteria > Burkholderia)
Genes are placed on KEGG's reference pathway by orthology. The organism may not use every step.

Further reactions:
* 3-Oxoadipate <=> 2-Maleylacetate. 3-Oxoadipate + NAD+ <=> 2-Maleylacetate + NADH + H+ (R02988, EC 1.3.1.32). Catalysed by maleylacetate reductase: GBP346_A0964.
* 3-Oxoadipate <=> 2-Maleylacetate. 3-Oxoadipate + NADP+ <=> 2-Maleylacetate + NADPH + H+ (R02989, EC 1.3.1.32). Catalysed by maleylacetate reductase: GBP346_A0964.
* 3,4-Dihydroxyphenylacetaldehyde <=> 3,4-Dihydroxyphenylacetate. 3,4-Dihydroxyphenylacetaldehyde + NAD+ + H2O <=> 3,4-Dihydroxyphenylacetate + NADH + H+ (R03300, EC 1.2.1.39). Catalysed by phenylacetaldehyde dehydrogenase: GBP346_A4247, GBP346_B0531.
* L-Formylkynurenine <=> Formylanthranilate. L-Formylkynurenine + H2O <=> Formylanthranilate + L-Alanine (R03936, EC 3.7.1.3). Catalysed by kynureninase: kynU.
* Formylanthranilate <=> Anthranilate. Formylanthranilate + H2O <=> Formate + Anthranilate (R00988, EC 3.5.1.9). Catalysed by arylformamidase: kynB.
* Anthranilate <=> L-Kynurenine. L-Kynurenine + H2O <=> Anthranilate + L-Alanine (R00987, EC 3.7.1.3). Catalysed by kynureninase: kynU.
* 3-Hydroxyanthranilate <=> Cinnavalininate. 2 3-Hydroxyanthranilate + 4 Oxygen <=> Cinnavalininate + 2 Superoxide + 2 Hydrogen peroxide + 2 H+ (R02670, EC 1.11.1.21, 1.11.1.6). Catalysed by catalase: GBP346_A4274, GBP346_B0706, GBP346_B2473; catalase-peroxidase: katG.
* Nicotinate D-ribonucleotide <=> Nicotinate. Nicotinate D-ribonucleotide + Diphosphate + ADP + Orthophosphate <=> Nicotinate + 5-Phospho-alpha-D-ribose 1-diphosphate + ATP + H2O + H+ (R01724, EC 6.3.4.21). Catalysed by nicotinate phosphoribosyltransferase: pncB_1 (GBP346_A0694), pncB_2 (GBP346_A2994).
* Nicotinate <=> Nicotinamide. Nicotinamide + H2O <=> Nicotinate + Ammonia (R01268, EC 3.5.1.19). Catalysed by nicotinamidase/pyrazinamidase: GBP346_A2402.
* Nicotinate D-ribonucleotide <=> Nicotinate D-ribonucleoside. Nicotinate D-ribonucleotide + H2O <=> Nicotinate D-ribonucleoside + Orthophosphate (R03346, EC 3.1.3.5). Catalysed by 5'/3'-nucleotidase: surE.
* NAD+ <=> NADP+. ATP + NAD+ <=> ADP + NADP+ (R00104, EC 2.7.1.23). Catalysed by NAD+ kinase: GBP346_A3463.
* NAD+ <=> NADP+. NADPH + NAD+ + H+ <=> NADP+ + NADH + H+ (R13176, EC 7.1.1.1). Catalysed by proton-translocating NAD(P)+ transhydrogenase subunit alpha: GBP346_A3527, GBP346_A3528; proton-translocating NAD(P)+ transhydrogenase subunit beta: GBP346_A3526.
* dGDP <=> dGTP. dGTP + Pyruvate <=> dGDP + Phosphoenolpyruvate (R01858, EC 2.7.1.40). Catalysed by pyruvate kinase: pyk_1, pyk_2.
* dGDP <=> dGMP. ATP + dGMP <=> ADP + dGDP (R02090, EC 2.7.4.8). Catalysed by guanylate kinase: gmk.
* dCDP <=> dCMP. ATP + dCMP <=> ADP + dCDP (R01665, EC 2.7.4.25). Catalysed by CMP/dCMP kinase: cmk.
* Links Enzyme N6-(lipoyl)lysine + 4-Methyl-2-oxopentanoate and [Dihydrolipoyllysine-residue (2-methylpropanoyl)transferase] S-(3-methylbutanoyl)dihydrolipoyllysine. 4-Methyl-2-oxopentanoate + Enzyme N6-(lipoyl)lysine <=> [Dihydrolipoyllysine-residue (2-methylpropanoyl)transferase] S-(3-methylbutanoyl)dihydrolipoyllysine + CO2 (R01702, EC 1.2.4.4). Catalysed by 2-oxoisovalerate dehydrogenase E1 component subunit alpha: GBP346_B2554; 2-oxoisovalerate dehydrogenase E1 component subunit beta: GBP346_B2553.
* L-Alanine <=> Pyruvate. L-Alanine + NAD+ + H2O <=> Pyruvate + Ammonia + NADH + H+ (R00396, EC 1.4.1.1). Catalysed by alanine dehydrogenase: ald (GBP346_B0781).
* L-Alanine <=> D-Alanine (R00401, EC 5.1.1.1). Catalysed by alanine racemase: alr_1 (GBP346_A2583), alr_2 (GBP346_B0239).
* (1R,6S)-1,6-Dihydroxycyclohexa-2,4-diene-1-carboxylate <=> Benzoate. Benzoate + NADPH + H+ + Oxygen <=> (1R,6S)-1,6-Dihydroxycyclohexa-2,4-diene-1-carboxylate + NADP+ (R05622, EC 1.14.12.10). Catalysed by benzoate/toluate 1,2-dioxygenase subunit alpha: benA; benzoate/toluate 1,2-dioxygenase subunit beta: benB; benzoate/toluate 1,2-dioxygenase reductase component: GBP346_B2023.
* Formate <=> CO2. Formate + NAD+ <=> H+ + CO2 + NADH (R00519, EC 1.17.1.9). Catalysed by formate dehydrogenase major subunit: GBP346_A3101, GBP346_B1678, GBP346_B1679; formate dehydrogenase iron-sulfur subunit: GBP346_A3100, fdxH (GBP346_B1677); formate dehydrogenase subunit delta: GBP346_A3102; formate dehydrogenase subunit gamma: GBP346_A3099, GBP346_B1676.
* Formate <=> Oxalate. Oxalate <=> Formate + CO2 (R00522, EC 4.1.1.2). Catalysed by oxalate decarboxylase: GBP346_B0663.
* L-Citrulline <=> L-Arginine. L-Arginine + H2O <=> L-Citrulline + Ammonia (R00552, EC 3.5.3.6). Catalysed by arginine deiminase: arcA (GBP346_A2012).
* 4-Guanidinobutanamide <=> 4-Guanidinobutanoate. 4-Guanidinobutanamide + H2O <=> 4-Guanidinobutanoate + Ammonia (R03180, EC 3.5.1.4). Catalysed by amidase: GBP346_A1281, GBP346_A4021, GBP346_B0581, GBP346_B1671, pam.
* 4-Guanidinobutanoate <=> 4-Aminobutanoate. 4-Guanidinobutanoate + H2O <=> 4-Aminobutanoate + Urea (R01990, EC 3.5.3.7). Catalysed by guanidinobutyrase: speB_1 (GBP346_B1577).
* D-Arginine <=> 5-Guanidino-2-oxopentanoate. D-Arginine + 2-Oxo acid <=> 5-Guanidino-2-oxopentanoate + D-Amino acid (R02924, EC 2.6.1.21). Catalysed by D-alanine transaminase: GBP346_A0367.
* Indole <=> L-Tryptophan. L-Serine + Indole <=> L-Tryptophan + H2O (R00674, EC 4.2.1.20). Catalysed by tryptophan synthase alpha chain: trpA; tryptophan synthase beta chain: trpB.
* 3-Dehydroshikimate <=> Shikimate. Shikimate + NAD+ <=> 3-Dehydroshikimate + NADH + H+ (R06847, EC 1.1.1.24). Catalysed by quinate/shikimate dehydrogenase (NAD+): GBP346_B3156.
* Pyridoxal phosphate <=> Pyridoxamine phosphate. Pyridoxamine phosphate + H2O + Oxygen <=> Pyridoxal phosphate + Ammonia + Hydrogen peroxide (R00277, EC 1.4.3.5). Catalysed by pyridoxamine 5'-phosphate oxidase: pdxH.
* Pyridoxamine phosphate <=> Pyridoxamine. ATP + Pyridoxamine <=> ADP + Pyridoxamine phosphate (R02493, EC 2.7.1.35). Catalysed by pyridoxine kinase: GBP346_A2922.
* D-Gluconic acid <=> D-Glucono-1,5-lactone. D-Glucono-1,5-lactone + H2O <=> D-Gluconic acid (R01519, EC 3.1.1.17). Catalysed by gluconolactonase: GBP346_B2717.
* D-Glucono-1,5-lactone <=> D-Glucose. D-Glucose + Quinone <=> D-Glucono-1,5-lactone + Hydroquinone (R00305, EC 1.1.5.9). Catalysed by glucose dehydrogenase: GBP346_B0683.
* D-Gluconic acid <=> 6-Phospho-D-gluconate. ATP + D-Gluconic acid <=> ADP + 6-Phospho-D-gluconate (R01737, EC 2.7.1.12). Catalysed by gluconokinase: aroK_1 (GBP346_A3583).
* Thiamine <=> 5-(2-Hydroxyethyl)-4-methylthiazole. Thiamine + Pyridine <=> Heteropyrithiamine + 5-(2-Hydroxyethyl)-4-methylthiazole (R02863, EC 2.5.1.2). Catalysed by thiamine pyridinylase: GBP346_B0803.
* Thymine <=> Thymidine. Thymidine + Orthophosphate <=> Thymine + 2-Deoxy-D-ribose 1-phosphate (R01570, EC 2.4.2.4). Catalysed by thymidine phosphorylase: deoA (GBP346_B2099).
* dTTP <=> dTMP. dTTP + H2O <=> dTMP + Diphosphate (R11323, EC 3.6.1.-). Catalysed by nucleoside triphosphate pyrophosphatase: maf_1.
* Thymidine <=> dTMP. dTMP + H2O <=> Thymidine + Orthophosphate (R01569, EC 3.1.3.5). Catalysed by 5'/3'-nucleotidase: surE.
* 7,8-Diaminononanoate <=> 8-Amino-7-(carboxyamino)nonanoate. 7,8-Diaminononanoate + CO2 <=> 8-Amino-7-(carboxyamino)nonanoate (R12933, EC 6.3.3.3). Catalysed by dethiobiotin synthetase: bioD.
* Pimeloyl-CoA <=> 6-Carboxyhex-2-enoyl-CoA. Pimeloyl-CoA + NAD+ <=> 6-Carboxyhex-2-enoyl-CoA + NADH + H+ (R05311, EC 1.3.1.62). Catalysed by pimeloyl-CoA dehydrogenase large subunit: GBP346_A1331; pimeloyl-CoA dehydrogenase small subunit: GBP346_A0381, GBP346_A1332.
* 3-Hydroxypimeloyl-CoA <=> 3-Oxopimeloyl-CoA. 3-Hydroxypimeloyl-CoA + NAD+ <=> 3-Oxopimeloyl-CoA + NADH + H+ (R05305, EC 1.1.1.35). Catalysed by 3-hydroxyacyl-CoA dehydrogenase / enoyl-CoA hydratase / 3-hydroxybutyryl-CoA epimerase: GBP346_A4262; 3-hydroxyacyl-CoA dehydrogenase: GBP346_A0379, GBP346_A0608, GBP346_A2403.
* 3-Oxopimeloyl-CoA <=> Glutaryl-CoA. 3-Oxopimeloyl-CoA + CoA <=> Glutaryl-CoA + Acetyl-CoA (R05586, EC 2.3.1.16). Catalysed by acetyl-CoA acyltransferase: GBP346_A2401, GBP346_A0609.
* Biotin <=> Biotinyl-5'-AMP. ATP + Biotin <=> Diphosphate + Biotinyl-5'-AMP (R01074, EC 6.3.4.15). Catalysed by BirA family transcriptional regulator, biotin operon repressor / biotin---[acetyl-CoA-carboxylase] ligase: GBP346_A0356.
* Biotinyl-5'-AMP <=> Holo-[carboxylase]. Biotinyl-5'-AMP + Apo-[carboxylase] <=> AMP + Holo-[carboxylase] (R05145, EC 6.3.4.15). Catalysed by BirA family transcriptional regulator, biotin operon repressor / biotin---[acetyl-CoA-carboxylase] ligase: GBP346_A0356.
* (S)-Allantoin <=> (R)(-)-Allantoin (R03925, EC 5.1.99.3). Catalysed by allantoin racemase: GBP346_A2501.
* (S)-Ureidoglycolate <=> Urea. (S)-Ureidoglycolate <=> Glyoxylate + Urea (R00776, EC 4.3.2.3). Catalysed by ureidoglycolate lyase: allA_1 (GBP346_A2497), allA_2 (GBP346_A3601).
* Urea <=> HCO3-. Urea + 2 H2O <=> HCO3- + 2 Ammonia (R13420, EC 3.5.1.5). Catalysed by urease subunit alpha: ureC (GBP346_A3256); urease subunit beta: ureB (GBP346_A3255); urease subunit gamma: ureA (GBP346_A3254).
* HCO3- <=> CO2. HCO3- + H+ <=> CO2 + H2O (R10092, EC 4.2.1.1). Catalysed by carbonic anhydrase: GBP346_A0324, GBP346_A1304, GBP346_A3607; carbonic anhydrase: GBP346_A2752.
* alpha-Maltose 1-phosphate <=> Amylose. alpha-Maltose 1-phosphate + Amylose(n) <=> Orthophosphate + Amylose(n+2) (R09994, EC 2.4.99.16). Catalysed by starch synthase (maltosyl-transferring): GBP346_A1584.
* Starch <=> alpha-D-Glucose. Starch + H2O <=> D-Glucose + Starch (R01790, EC 3.2.1.3). Catalysed by glucoamylase: GBP346_B2864.
* Starch <=> Dextrin. Starch <=> Dextrin + Maltose (R02112, EC 3.2.1.1). Catalysed by maltose alpha-D-glucosyltransferase / alpha-amylase: GBP346_A1583.
* Maltodextrin <=> Maltose. Maltodextrin + H2O <=> Maltose (R11262, EC 3.2.1.1). Catalysed by maltose alpha-D-glucosyltransferase / alpha-amylase: GBP346_A1583.
* Maltose <=> alpha,alpha-Trehalose (R01557, EC 5.4.99.16). Catalysed by maltose alpha-D-glucosyltransferase / alpha-amylase: GBP346_A1583.
* Maltose <=> D-Glucose. Amylose + n D-Glucose <=> n Maltose (R05196, EC 2.4.1.25). Catalysed by 4-alpha-glucanotransferase: malQ.
* Tetrahydrobiopterin <=> 4a-Hydroxytetrahydrobiopterin. L-Phenylalanine + Tetrahydrobiopterin + Oxygen <=> L-Tyrosine + 4a-Hydroxytetrahydrobiopterin (R07211, EC 1.14.16.1). Catalysed by phenylalanine-4-hydroxylase: phhA.
* 4a-Hydroxytetrahydrobiopterin <=> Dihydrobiopterin. 4a-Hydroxytetrahydrobiopterin <=> Dihydrobiopterin + H2O (R04734, EC 4.2.1.96). Catalysed by 4a-hydroxytetrahydrobiopterin dehydratase: GBP346_A4180.
* Tetrahydrobiopterin <=> 7,8-Dihydrobiopterin. Tetrahydrobiopterin + NADP+ <=> 7,8-Dihydrobiopterin + NADPH + H+ (R11765, EC 1.5.1.3). Catalysed by dihydrofolate reductase: folA.
* O-Acetyl-L-serine <=> S-Sulfo-L-cysteine. O-Acetyl-L-serine + Thiosulfate <=> S-Sulfo-L-cysteine + Acetate (R03132, EC 2.5.1.144). Catalysed by S-sulfo-L-cysteine synthase (O-acetyl-L-serine-dependent): cysM (GBP346_A3054).
* Naringenin <=> Naringenin 7-O-beta-D-glucoside. Naringenin 7-O-beta-D-glucoside + H2O <=> Naringenin + beta-D-Glucose (R13081, EC 3.2.1.21). Catalysed by beta-glucosidase: GBP346_B1667.
* (S)-4-Hydroxymandelonitrile <=> Dhurrin. Dhurrin + H2O <=> (S)-4-Hydroxymandelonitrile + beta-D-Glucose (R10035, EC 3.2.1.21). Catalysed by beta-glucosidase: GBP346_B1667.
* Sphinganine 1-phosphate <=> Ethanolamine phosphate. Sphinganine 1-phosphate <=> Ethanolamine phosphate + Hexadecanal (R02464, EC 4.1.2.27). Catalysed by sphinganine-1-phosphate aldolase: GBP346_B2201, GBP346_B2206.
* Reduced FMN <=> FMN. Reduced FMN + NADP+ <=> FMN + NADPH + H+ (R05706, EC 1.5.1.38). Catalysed by FMN reductase: GBP346_B1350.
* Reduced FMN <=> Dimethylbenzimidazole. Reduced FMN + Oxygen <=> Dimethylbenzimidazole + D-Erythrose 4-phosphate + H2O (R09083, EC 1.13.11.79). Catalysed by 5,6-dimethylbenzimidazole synthase: bluB (GBP346_A3349).
* Reduced FMN <=> Prenylated FMNH2. Dimethylallyl phosphate + Reduced FMN <=> Prenylated FMNH2 + Orthophosphate (R11225, EC 2.5.1.129). Catalysed by flavin prenyltransferase: GBP346_A3767.
* 2-Hydroxyhepta-2,4-dienedioate <=> 2,4-Dihydroxyhept-2-enedioate. 2-Hydroxyhepta-2,4-dienedioate + H2O <=> 2,4-Dihydroxyhept-2-enedioate (R06897, EC 4.2.1.-). Catalysed by 2-oxo-hept-3-ene-1,7-dioate hydratase: hpaH (GBP346_B0221).
* 2-Oxohept-3-enedioate <=> 2,4-Dihydroxyhept-2-enedioate. 2-Oxohept-3-enedioate + H2O <=> 2,4-Dihydroxyhept-2-enedioate (R04132, EC 4.2.1.-). Catalysed by 2-oxo-hept-3-ene-1,7-dioate hydratase: hpaH.
* L-Ribulose 5-phosphate <=> L-Ribulose. ATP + L-Ribulose <=> ADP + L-Ribulose 5-phosphate (R02439, EC 2.7.1.16). Catalysed by ribulokinase: GBP346_A1952.
* Formaldehyde <=> Formate. Formaldehyde + NAD+ + H2O <=> Formate + NADH + H+ (R00604, EC 1.2.1.46). Catalysed by glutathione-independent formaldehyde dehydrogenase: fdhA (GBP346_B0012).
* S-(Hydroxymethyl)glutathione <=> S-Formylglutathione. S-(Hydroxymethyl)glutathione + NAD+ <=> S-Formylglutathione + NADH + H+ (R06983, EC 1.1.1.284). Catalysed by S-(hydroxymethyl)glutathione dehydrogenase / alcohol dehydrogenase: GBP346_A0790.
* S-Formylglutathione <=> Formate. S-Formylglutathione + H2O <=> Formate + Glutathione (R00527, EC 3.1.2.12). Catalysed by S-formylglutathione hydrolase: fghA (GBP346_A0791).
* Molybdoenzyme molybdenum cofactor <=> Guanylyl molybdenum cofactor. Molybdoenzyme molybdenum cofactor + GTP <=> Guanylyl molybdenum cofactor + Diphosphate (R11581, EC 2.7.7.77). Catalysed by molybdenum cofactor guanylyltransferase: mobA (GBP346_A2986).
* 5-Oxoproline <=> L-Glutamate. ATP + 5-Oxoproline + 2 H2O <=> ADP + Orthophosphate + L-Glutamate (R00251, EC 3.5.2.9). Catalysed by 5-oxoprolinase (ATP-hydrolysing) subunit A: GBP346_A0167, GBP346_B2949; 5-oxoprolinase (ATP-hydrolysing) subunit B: GBP346_A0169; 5-oxoprolinase (ATP-hydrolysing) subunit C: GBP346_A0168.
* Propanoate <=> Propanoyl-CoA. ATP + Propanoate + CoA <=> AMP + Diphosphate + Propanoyl-CoA (R00925, EC 6.2.1.1). Catalysed by acetyl-CoA synthetase: GBP346_A1545, GBP346_B0108, acsA.
* Propanoate <=> Propanoyl phosphate. ATP + Propanoate <=> ADP + Propanoyl phosphate (R01353, EC 2.7.2.1). Catalysed by acetate kinase: ackA.
* D-Tagatose 6-phosphate <=> D-Tagatose 1,6-bisphosphate. D-Tagatose 6-phosphate + ATP <=> D-Tagatose 1,6-bisphosphate + ADP (R03236, EC 2.7.1.11). Catalysed by 6-phosphofructokinase 2: pfkB.
* D-Tagatose 1,6-bisphosphate <=> D-Glyceraldehyde 3-phosphate. D-Tagatose 1,6-bisphosphate <=> Glycerone phosphate + D-Glyceraldehyde 3-phosphate (R01069, EC 4.1.2.40). Catalysed by D-tagatose-1,6-bisphosphate aldolase subunit GatZ/KbaZ: GBP346_A0799.
* D-Tagatose 6-phosphate <=> D-Tagatose 1,6-bisphosphate. CTP + D-Tagatose 6-phosphate <=> CDP + D-Tagatose 1,6-bisphosphate (R03237, EC 2.7.1.11). Catalysed by 6-phosphofructokinase 2: pfkB.
* D-Tagatose 6-phosphate <=> D-Tagatose 1,6-bisphosphate. UTP + D-Tagatose 6-phosphate <=> UDP + D-Tagatose 1,6-bisphosphate (R03238, EC 2.7.1.11). Catalysed by 6-phosphofructokinase 2: pfkB.
* D-Tagatose 6-phosphate <=> D-Tagatose 1,6-bisphosphate. ITP + D-Tagatose 6-phosphate <=> IDP + D-Tagatose 1,6-bisphosphate (R03239, EC 2.7.1.11). Catalysed by 6-phosphofructokinase 2: pfkB.
* myo-Inositol 4-phosphate <=> myo-Inositol. myo-Inositol 4-phosphate + H2O <=> myo-Inositol + Orthophosphate (R01186, EC 3.1.3.25). Catalysed by myo-inositol-1(or 4)-monophosphatase: GBP346_A2674.
* Glycerone <=> Glycerone phosphate. Phosphoenolpyruvate + Glycerone <=> Pyruvate + Glycerone phosphate (R01012, EC 2.7.1.121). Catalysed by phosphoenolpyruvate---glycerone phosphotransferase subunit DhaK: GBP346_B3037; phosphoenolpyruvate---glycerone phosphotransferase subunit DhaL: GBP346_B3038.
* N-Carbamoylputrescine <=> Putrescine. N-Carbamoylputrescine + H2O <=> Putrescine + CO2 + Ammonia (R01152, EC 3.5.1.53). Catalysed by N-carbamoylputrescine amidase: aguB (GBP346_A0045).
* 4-Aminobutyraldehyde <=> 4-Aminobutanoate. 4-Aminobutyraldehyde + NADP+ + H2O <=> 4-Aminobutanoate + NADPH + H+ (R01986, EC 1.2.1.3). Catalysed by aldehyde dehydrogenase (NAD+): GBP346_A1075, GBP346_A2256.
* 4-Aminobutyraldehyde <=> 4-Aminobutanoate. 4-Aminobutyraldehyde + NAD+ + H2O <=> 4-Aminobutanoate + NADH + H+ (R02549, EC 1.2.1.19, 1.2.1.3). Catalysed by aldehyde dehydrogenase (NAD+): GBP346_A1075, GBP346_A2256; aminobutyraldehyde dehydrogenase: GBP346_B3105.
* Putrescine <=> N-Acetylputrescine. Acetyl-CoA + Putrescine <=> CoA + N-Acetylputrescine (R01154, EC 2.3.1.57). Catalysed by diamine N-acetyltransferase: speG (GBP346_A0029).
* Putrescine <=> 4-Aminobutyraldehyde. Putrescine + Pyruvate <=> 4-Aminobutyraldehyde + L-Alanine (R08714, EC 2.6.1.113). Catalysed by putrescine---pyruvate transaminase: GBP346_A2834, GBP346_B3309.
* Carboxyspermidine <=> Spermidine. Carboxyspermidine <=> Spermidine + CO2 (R09081, EC 4.1.1.96). Catalysed by carboxynorspermidine decarboxylase: GBP346_B1386.
* 5-Hydroxy-N-formylkynurenine <=> 5-Hydroxykynurenine. 5-Hydroxy-N-formylkynurenine + H2O <=> 5-Hydroxykynurenine + Formate (R04911, EC 3.5.1.9). Catalysed by arylformamidase: kynB.
* 3,4-Dihydroxymandelaldehyde <=> 3,4-Dihydroxyphenylethyleneglycol. 3,4-Dihydroxyphenylethyleneglycol + NAD+ <=> 3,4-Dihydroxymandelaldehyde + NADH + H+ (R04880, EC 1.1.1.1). Catalysed by S-(hydroxymethyl)glutathione dehydrogenase / alcohol dehydrogenase: GBP346_A0790; alcohol dehydrogenase, propanol-preferring: GBP346_B2044, GBP346_B2078; alcohol dehydrogenase: GBP346_A2168.
* Creatinine <=> N-Methylhydantoin. Creatinine + H2O <=> N-Methylhydantoin + Ammonia (R02922, EC 3.5.4.21). Catalysed by cytosine/creatinine deaminase: GBP346_B0357.
* L-Glutamate 5-semialdehyde <=> L-Glutamate. L-Glutamate 5-semialdehyde + NAD+ + H2O <=> L-Glutamate + NADH + H+ (R00245, EC 1.2.1.88). Catalysed by RHH-type transcriptional regulator, proline utilization regulon repressor / proline dehydrogenase / delta 1-pyrroline-5-carboxylate dehydrogenase: GBP346_A4132.
* Galactitol <=> D-Tagatose. Galactitol + NAD+ <=> D-Tagatose + NADH + H+ (R02928, EC 1.1.1.16). Catalysed by galactitol 2-dehydrogenase / sorbitol dehydrogenase: GBP346_A0797.
* D-Galactose <=> D-Galactonate. D-Galactose + Oxygen + H2O <=> D-Galactonate + Hydrogen peroxide (R01098, EC 1.1.3.9). Catalysed by galactose oxidase: GBP346_A1612.
* Raffinose <=> Sucrose. Raffinose + H2O <=> D-Galactose + Sucrose (R01103, EC 3.2.1.22). Catalysed by alpha-galactosidase: GBP346_B2281.
* Melibiose <=> D-Glucose. Melibiose + H2O <=> D-Galactose + D-Glucose (R01101, EC 3.2.1.22). Catalysed by alpha-galactosidase: GBP346_B2281.
* D-Gal alpha 1->6D-Gal alpha 1->6D-Glucose <=> D-Galactose. D-Gal alpha 1->6D-Gal alpha 1->6D-Glucose + H2O <=> D-Galactose + Melibiose (R05549, EC 3.2.1.22). Catalysed by alpha-galactosidase: GBP346_B2281.
* Raffinose <=> Stachyose. Stachyose + H2O <=> Raffinose + D-Galactose (R03634, EC 3.2.1.22). Catalysed by alpha-galactosidase: GBP346_B2281.
* sn-Glycerol 3-phosphate <=> Glycerone phosphate. sn-Glycerol 3-phosphate + NAD+ <=> Glycerone phosphate + NADH + H+ (R00842, EC 1.1.1.94). Catalysed by glycerol-3-phosphate dehydrogenase (NAD(P)+): gpsA (GBP346_A0411).
* sn-Glycerol 3-phosphate <=> Glycerone phosphate. sn-Glycerol 3-phosphate + NADP+ <=> Glycerone phosphate + NADPH + H+ (R00844, EC 1.1.1.94). Catalysed by glycerol-3-phosphate dehydrogenase (NAD(P)+): gpsA.
* sn-Glycerol 3-phosphate <=> Glycerol. ATP + Glycerol <=> ADP + sn-Glycerol 3-phosphate (R00847, EC 2.7.1.30). Catalysed by glycerol kinase: glpK (GBP346_A0655).
* sn-Glycerol 3-phosphate <=> Glycerone phosphate. sn-Glycerol 3-phosphate + FAD <=> Glycerone phosphate + FADH2 (R00848, EC 1.1.5.3). Catalysed by glycerol-3-phosphate dehydrogenase: GBP346_A0656.
* sn-Glycerol 3-phosphate <=> 1-Acyl-sn-glycerol 3-phosphate. Acyl phosphate + sn-Glycerol 3-phosphate <=> 1-Acyl-sn-glycerol 3-phosphate + Orthophosphate (R12241, EC 2.3.1.275). Catalysed by acyl phosphate:glycerol-3-phosphate acyltransferase: GBP346_A0841.
* 1,2-Diacyl-sn-glycerol <=> Phosphatidate. ATP + 1,2-Diacyl-sn-glycerol <=> ADP + Phosphatidate (R02240, EC 2.7.1.107). Catalysed by diacylglycerol kinase (ATP): GBP346_A1289.
* N-Acetyl-D-glucosamine 6-phosphate <=> D-Glucosamine 6-phosphate. N-Acetyl-D-glucosamine 6-phosphate + H2O <=> D-Glucosamine 6-phosphate + Acetate (R02059, EC 3.5.1.25). Catalysed by N-acetylglucosamine-6-phosphate deacetylase: nagA (GBP346_A0463).
* 1-Aminocyclopropane-1-carboxylate <=> 2-Oxobutanoate. 1-Aminocyclopropane-1-carboxylate + H2O <=> 2-Oxobutanoate + Ammonia (R00997, EC 3.5.99.7). Catalysed by 1-aminocyclopropane-1-carboxylate deaminase: GBP346_B1122.
* Lactosylceramide <=> Globotriaosylceramide. H2O + Globotriaosylceramide <=> D-Galactose + Lactosylceramide (R05961, EC 3.2.1.22). Catalysed by alpha-galactosidase: GBP346_B2281.
* Globotriaosylceramide <=> Globoside. H2O + Globoside <=> N-Acetyl-D-galactosamine + Globotriaosylceramide (R05963, EC 3.2.1.52). Catalysed by hexosaminidase: GBP346_A0467.
* GM3 <=> GM2. GM2 + H2O <=> GM3 + N-Acetyl-D-galactosamine (R06004, EC 3.2.1.52). Catalysed by hexosaminidase: GBP346_A0467.
* 4-Deoxy-L-threo-hex-4-enopyranuronate <=> 5-Dehydro-4-deoxy-D-glucuronate (R13196, EC 4.2.99.25). Catalysed by unsaturated pyranuronate lyase: GBP346_B1893.
* Ethanolamine <=> Acetaldehyde. Ethanolamine <=> Acetaldehyde + Ammonia (R00749, EC 4.3.1.7). Catalysed by ethanolamine ammonia-lyase large subunit: eutB (GBP346_A4111); ethanolamine ammonia-lyase small subunit: eutC (GBP346_A4110).
* CDP-diacylglycerol <=> Phosphatidylglycerophosphate. CDP-diacylglycerol + sn-Glycerol 3-phosphate <=> CMP + Phosphatidylglycerophosphate (R01801, EC 2.7.8.5). Catalysed by CDP-diacylglycerol---glycerol-3-phosphate 3-phosphatidyltransferase: pgsA (GBP346_A2948).
* Cardiolipin <=> Phosphatidylglycerol. 2 Phosphatidylglycerol <=> Cardiolipin + Glycerol (R07390, EC 2.7.8.-). Catalysed by cardiolipin synthase A/B: GBP346_A0605, GBP346_A2578.
* Cardiolipin <=> Phosphatidylglycerol. Phosphatidylglycerol + Phosphatidylethanolamine <=> Cardiolipin + Ethanolamine (R11062, EC 2.7.8.-). Catalysed by cardiolipin synthase C: family.
* D-Glucose 6-phosphate <=> D-Glucose. ATP + D-Glucose <=> ADP + D-Glucose 6-phosphate (R00299, EC 2.7.1.2). Catalysed by glucokinase: GBP346_A3192.
* D-Glucose 6-phosphate <=> D-Fructose 6-phosphate (R00771, EC 5.3.1.9). Catalysed by glucose-6-phosphate isomerase: pgi.
* D-Ornithine <=> 5-Amino-2-oxopentanoic acid. D-Ornithine + 2-Oxo acid <=> 5-Amino-2-oxopentanoic acid + D-Amino acid (R02459, EC 2.6.1.21). Catalysed by D-alanine transaminase: GBP346_A0367.
* Lactosylceramide sulfate <=> Gangliotriaosylceramide-II3 sulfate. Gangliotriaosylceramide-II3 sulfate + H2O <=> Lactosylceramide sulfate + N-Acetyl-D-galactosamine (R12963, EC 3.2.1.52). Catalysed by hexosaminidase: GBP346_A0467.
* Glutathione <=> Cys-Gly. Glutathione + H2O <=> Cys-Gly + L-Glutamate (R00494, EC 3.4.19.13). Catalysed by gamma-glutamyltranspeptidase / glutathione hydrolase: ggt_1 (GBP346_A0375), GBP346_A0661, ggt_2 (GBP346_B1069).
* Cys-Gly <=> Glycine + L-Cysteine. Cys-Gly + H2O <=> L-Cysteine + Glycine (R00899, EC 3.4.11.1, 3.4.11.2). Catalysed by leucyl aminopeptidase: GBP346_A1009; aminopeptidase N: pepN (GBP346_A3123), GBP346_A3786.
* Glutathione <=> (5-L-Glutamyl)-L-amino acid. Glutathione + L-Amino acid <=> Cys-Gly + (5-L-Glutamyl)-L-amino acid (R01262, EC 2.3.2.2). Catalysed by gamma-glutamyltranspeptidase / glutathione hydrolase: ggt_1, GBP346_A0661, ggt_2.
* Glutathione <=> R-S-Glutathione. RX + Glutathione <=> Halide + R-S-Glutathione (R03522, EC 2.5.1.18). Catalysed by glutathione S-transferase: GBP346_A0174, GBP346_A1342, GBP346_A2901, GBP346_A3532, GBP346_B0138, GBP346_B1277, GBP346_B2107, GBP346_B2687.
* R-S-Glutathione <=> R-S-Cysteinylglycine. R-S-Glutathione + H2O <=> R-S-Cysteinylglycine + L-Glutamate (R03916, EC 2.3.2.2). Catalysed by gamma-glutamyltranspeptidase / glutathione hydrolase: ggt_1, GBP346_A0661, ggt_2.
* R-S-Cysteinylglycine <=> S-Substituted L-cysteine. R-S-Cysteinylglycine + H2O <=> S-Substituted L-cysteine + Glycine (R04951, EC 3.4.11.1, 3.4.11.2). Catalysed by leucyl aminopeptidase: GBP346_A1009; aminopeptidase N: pepN, GBP346_A3786.
* Glutathione disulfide <=> Glutathione. 2 Glutathione + NADP+ <=> Glutathione disulfide + NADPH + H+ (R00115, EC 1.8.1.7). Catalysed by glutathione reductase (NADPH): gor (GBP346_A0222).
* Glutathione <=> 5-Oxoproline + Cys-Gly. Glutathione <=> Cys-Gly + 5-Oxoproline (R11861, EC 4.3.2.7). Catalysed by glutathione-specific gamma-glutamylcyclotransferase: GBP346_A0633.
* Glutathione disulfide <=> Glutathione. Hydrogen peroxide + 2 Glutathione <=> Glutathione disulfide + 2 H2O (R00274, EC 1.11.1.9). Catalysed by glutathione peroxidase: GBP346_A2579.
* Glutathione disulfide <=> Glutathione. 2 Glutathione + ROOH <=> Glutathione disulfide + H2O + ROH (R12578, EC 1.11.1.27). Catalysed by glutaredoxin/glutathione-dependent peroxiredoxin: GBP346_A3692.
* L-Fuculose 1-phosphate <=> Glycerone phosphate. L-Fuculose 1-phosphate <=> Glycerone phosphate + (S)-Lactaldehyde (R02262, EC 4.1.2.17). Catalysed by L-fuculose-phosphate aldolase: GBP346_A0929.
* L-Fucose <=> L-Fucono-1,5-lactone. L-Fucose + NAD+ <=> L-Fucono-1,5-lactone + NADH + H+ (R08926, EC 1.1.1.122). Catalysed by D-threo-aldose 1-dehydrogenase: GBP346_B0328.
* L-Fucono-1,5-lactone <=> L-Fuconate. L-Fucono-1,5-lactone + H2O <=> L-Fuconate (R10689, EC 3.1.1.120). Catalysed by L-fucono-1,5-lactonase: GBP346_B0329, GBP346_B0405.
* Nitroalkane <=> Nitrite. Ethylnitronate + Oxygen + Reduced FMN <=> Acetaldehyde + Nitrite + FMN + H2O (R00025, EC 1.13.12.16). Catalysed by nitronate monooxygenase: GBP346_A0265, GBP346_A2255, GBP346_A2873, GBP346_A4018.
* Peptide <=> L-Proline. Peptide + H2O <=> L-Proline + Peptide (R00135, EC 3.4.11.5). Catalysed by proline iminopeptidase: pip (GBP346_B2954).
* Pyridoxal <=> Pyridoxal phosphate. Pyridoxal phosphate + H2O <=> Pyridoxal + Orthophosphate (R00173, EC 3.1.3.74). Catalysed by sugar-phosphatase / pyridoxal phosphatase: GBP346_A4052.
* (R)-Malate <=> Pyruvate. (R)-Malate + NAD+ <=> Pyruvate + CO2 + NADH + H+ (R00215, EC 1.1.1.83). Catalysed by tartrate dehydrogenase/decarboxylase / D-malate dehydrogenase: GBP346_B2684.
* 4-Hydroxy-2-oxoglutarate <=> Glyoxylate. 4-Hydroxy-2-oxoglutarate <=> Pyruvate + Glyoxylate (R00470, EC 4.1.3.42). Catalysed by 2-dehydro-3-deoxyphosphogluconate aldolase / (4S)-4-hydroxy-2-oxoglutarate aldolase: GBP346_A3586.
* L-Asparagine <=> L-Aspartate. L-Asparagine + H2O <=> L-Aspartate + Ammonia (R00485, EC 3.5.1.1). Catalysed by L-asparaginase: GBP346_A2376, GBP346_B2259; L-asparaginase / beta-aspartyl-peptidase: GBP346_B1099.
* L-Asparagine <=> L-Aspartate. ATP + L-Aspartate + L-Glutamine + H2O <=> AMP + Diphosphate + L-Asparagine + L-Glutamate (R00578, EC 6.3.5.4). Catalysed by asparagine synthase (glutamine-hydrolysing): asnB_1 (GBP346_A0649), asnB_2 (GBP346_B0196), asnB_3 (GBP346_B2901).
* ITP <=> IMP. ITP + H2O <=> IMP + Diphosphate (R00720, EC 3.6.1.66). Catalysed by XTP/dITP diphosphohydrolase: rdgB.
* ITP <=> IDP. ATP + IDP <=> ADP + ITP (R00722, EC 2.7.4.6). Catalysed by nucleoside-diphosphate kinase: GBP346_A2301.
* Ethanol <=> Acetaldehyde. Ethanol + NADP+ <=> Acetaldehyde + NADPH + H+ (R00746, EC 1.1.1.2). Catalysed by alcohol dehydrogenase (NADP+): GBP346_A0091.
* Ethanol <=> Acetaldehyde. Ethanol + NAD+ <=> Acetaldehyde + NADH + H+ (R00754, EC 1.1.1.1). Catalysed by S-(hydroxymethyl)glutathione dehydrogenase / alcohol dehydrogenase: GBP346_A0790; alcohol dehydrogenase, propanol-preferring: GBP346_B2044, GBP346_B2078; alcohol dehydrogenase: GBP346_A2168.
* Mannitol <=> D-Fructose. Mannitol + NAD+ <=> D-Fructose + NADH + H+ (R00868, EC 1.1.1.11). Catalysed by D-arabinitol 4-dehydrogenase: GBP346_A0812.
* D-Sorbitol <=> D-Fructose. D-Sorbitol + NAD+ <=> D-Fructose + NADH + H+ (R00875, EC 1.1.1.-). Catalysed by galactitol 2-dehydrogenase / sorbitol dehydrogenase: GBP346_A0797.
* D-Ribose <=> D-Ribose 5-phosphate. ATP + D-Ribose <=> ADP + D-Ribose 5-phosphate (R01051, EC 2.7.1.15). Catalysed by ribokinase: rbsK_1 (GBP346_A1895).
* ADP-ribose <=> D-Ribose 5-phosphate. ADP-ribose + H2O <=> AMP + D-Ribose 5-phosphate (R01054, EC 3.6.1.13, 3.6.1.-). Catalysed by ADP-ribose diphosphatase: GBP346_A1329.
* Butanal <=> Butanoyl-CoA. Butanal + CoA + NAD+ <=> Butanoyl-CoA + NADH + H+ (R01172, EC 1.2.1.10). Catalysed by acetaldehyde dehydrogenase: GBP346_B1895.
* O-Acetyl-L-homoserine <=> L-Homocysteine. O-Acetyl-L-homoserine + Hydrogen sulfide <=> L-Homocysteine + Acetate (R01287, EC 2.5.1.49). Catalysed by O-acetylhomoserine (thiol)-lyase: GBP346_B2938.
* Acyl-[acyl-carrier protein] <=> trans-2,3-Dehydroacyl-[acyl-carrier protein]. Acyl-[acyl-carrier protein] + NADP+ <=> trans-2,3-Dehydroacyl-[acyl-carrier protein] + NADPH + H+ (R01404, EC 1.3.1.10). Catalysed by enoyl-[acyl-carrier protein] reductase I: GBP346_A2617, GBP346_B0256.
* 5-Methylcytosine <=> Thymine. 5-Methylcytosine + H2O <=> Thymine + Ammonia (R01411, EC 3.5.4.1). Catalysed by cytosine/creatinine deaminase: GBP346_B0357.
* D-Xylose <=> D-Xylonolactone. D-Xylose + NAD+ <=> D-Xylonolactone + NADH + H+ (R01429, EC 1.1.1.175). Catalysed by D-xylose 1-dehydrogenase: GBP346_A3627.
